Path2Models BMID000000141694: Vitamin B6 metabolism
Organism: Methanoplanus petrolearius (strain DSM 11571 / OCM 486 / SEBR 4847)
3 reactions and 6 genes.
The model assigns no subsystems; reactions are grouped by the KEGG pathway of their KEGG reaction, so a group may be only a fragment of its pathway. Arrows are two-way because the pipeline did not curate directions.

- H2O + 4-(phosphonooxy)-L-threonine ⇌ 4-hydroxy-L-threonine + phosphate in the intracellular. O-Phospho-4-hydroxy-L-threonine phospho-lyase (adding water) (EC 4.2.3.1), encoded by thrC [Mpet_2678].
- H2O + pyridoxamine 5'-phosphate(1-) + dioxygen ⇌ NH4(+) + pyridoxal 5'-phosphate + hydrogen peroxide in the intracellular. Pyridoxamine-5'-phosphate:oxygen oxidoreductase (deaminating) (EC 1.4.3.5), encoded by MetaCyc_GHOF_395_MONOMER or MetaCyc_GHOF_449_MONOMER or MetaCyc_GHOF_2570_MONOMER.
- H(+) + pyridoxal 5'-phosphate + 3 H2O + L-glutamate + phosphate ⇌ D-ribulose 5-phosphate(2-) + L-glutamine zwitterion + D-glyceraldehyde 3-phosphate in the intracellular. Pyridoxal 5-phosphate synthase (EC 4.3.3.6), encoded by pdxT [Mpet_2119] or pdxS [Mpet_2118].